One subsystem of Path2Models BMID000000141522, a genome-scale metabolic model of Escherichia coli O55:H7 (strain CB9615 / EPEC): 7 reactions and 10 genes.
The model assigns no subsystems; reactions are grouped by the KEGG pathway of their KEGG reaction, so a group may be only a fragment of its pathway. Arrows are two-way because the pipeline did not curate directions.

- H(+) + NADH(2-) + acetoacetyl-CoA(4-) ⇌ (S)-3-hydroxybutanoyl-CoA(4-) + NAD(+) in the intracellular. (S)-3-Hydroxybutanoyl-CoA:NAD+ oxidoreductase (EC 1.1.1.157, 1.1.1.211, 1.1.1.35), encoded by G2583_2877 or G2583_4644.
- H2O + crotonoyl-CoA(4-) ⇌ (S)-3-hydroxybutanoyl-CoA(4-) in the intracellular. (S)-3-Hydroxybutanoyl-CoA hydro-lyase (EC 4.2.1.-, 4.2.1.116, 4.2.1.17, 4.2.1.55), encoded by G2583_2877 or G2583_4644 or MetaCyc_GI1N_4645_MONOMER.
- H(+) + NADH(2-) + crotonoyl-CoA(4-) ⇌ butanoyl-CoA + NAD(+) in the intracellular. Butanoyl-CoA:(acceptor) 2,3-oxidoreductase (EC 1.3.1.44, 1.3.8.1, 1.3.99.2), encoded by G2583_0257.
- CoA + acetoacetyl-CoA(4-) ⇌ 2 acetyl-CoA(4-) in the intracellular. Acetyl-CoA:acetyl-CoA C-acetyltransferase (EC 2.3.1.16, 2.3.1.9), encoded by G2583_3501.
- 2 H(+) + 2-oxoadipate(2-) + Enzyme N6-(lipoyl)lysine ⇌ CO(2) + [Dihydrolipoyllysine-residue succinyltransferase] S-glutaryldihydrolipoyllysine in the intracellular. 2-Oxoadipate:lipoamde 2-oxidoreductase(decarboxylating and acceptor-succinylating) (EC 1.2.4.2), encoded by G2583_0881.
- dihydrolipoylprotein + glutaryl-CoA(5-) ⇌ CoA + [Dihydrolipoyllysine-residue succinyltransferase] S-glutaryldihydrolipoyllysine in the intracellular. Glutaryl-CoA:dihydrolipoamide S-succinyltransferase (EC 2.3.1.61), encoded by G2583_0882.
- H(+) + L-lysinium(1+) ⇌ CO(2) + cadaverine in the intracellular. L-lysine carboxy-lyase (cadaverine-forming) (EC 4.1.1.18), encoded by G2583_0189 or G2583_4958 or MetaCyc_GI1N_4959_MONOMER.

Subsystem: Lysine degradation